UDP-alpha-D-glucose biosynthesis I in Isoalcanivorax pacificus
Subsystem of Alcanivorax-pacificus (paromita98/RECONSTRUCTION-OF-GENOME-SCALE-METABOLIC-MODEL), a genome-scale metabolic model of Isoalcanivorax pacificus. It holds 6 reactions and 1 gene.

1. UTP:alpha-D-glucose-1-phosphate uridylyltransferase, EC 2.7.7.64, 2.7.7.9
   UTP + Glucose-1-phosphate <-> PPi + UDP-glucose  (cytosol)
   Genes: NZ_CP004387_1_2324552_2323692

2. alpha-D-Glucose 1-phosphate 1,6-phosphomutase, EC 5.4.2.2, 2.7.5.1
   Glucose-1-phosphate <-> D-glucose-6-phosphate  (cytosol)

3. D-Ribose 1,5-phosphomutase, EC 5.4.2.2, 2.7.5.1
   Ribose 1-phosphate <-> ribose-5-phosphate  (cytosol)

4. alpha-D-Hexose 1-phosphate 1,6-phosphomutase, EC 5.4.2.2, 2.7.5.1
   alpha-D-Hexose 1-phosphate <-> alpha-D-Hexose 6-phosphate  (cytosol)

5. alpha-D-glucose 1,6-phosphomutase, EC 5.4.2.2, 2.7.5.1
   Glucose-1-phosphate <-> beta-D-Glucose 6-phosphate  (cytosol)

6. D-Ribose 1,5-phosphomutase, EC 5.4.2.2, 2.7.5.1
   Ribose 1-phosphate <-> alpha-D-Ribose 5-phosphate  (cytosol)